One subsystem of Path2Models BMID000000141320, a genome-scale metabolic model of Syntrophobotulus glycolicus (strain DSM 8271 / FlGlyR): 1 reaction and 2 genes.
The model assigns no subsystems; reactions are grouped by the KEGG pathway of their KEGG reaction, so a group may be only a fragment of its pathway. Arrows are two-way because the pipeline did not curate directions.

1. dTDPglucose 4,6-hydro-lyase, EC 4.2.1.46
   H2O + dTDP-4-dehydro-6-deoxy-alpha-D-glucose ⇌ dTDP-alpha-D-glucose  (intracellular)
   Genes: Sgly_1555 or MetaCyc_GHJ4_1581_MONOMER
   KEGG R06513

Genes: Sgly_1555, MetaCyc_GHJ4_1581_MONOMER

Subsystem: Biosynthesis of vancomycin group antibiotics